One subsystem of 2702.467 (emmamglass/bacterialvaginosis_interactions), a genome-scale metabolic model of Gardnerella vaginalis: 4 reactions and 4 genes.
The model file names no subsystems; reactions are grouped by the subsystem or pathway that their identifiers have in BiGG, VMH, KEGG or MetaCyc, so a group may be only a fragment of its pathway.
The model names genes by KEGG entries, such as gvh:HMPREF9231_0350. These are probably homologs, not this organism's own genes.

reaction | equation | compartment | EC | gene rule | PMID
ATP:D-fructose 6-phosphotransferase | D-Fructose + ATP ⇌ 6-O-phosphonato-beta-D-fructofuranose + ADP + H+ | cytosol | 2.7.1.1, 2.7.1.4 | gvh:HMPREF9231_0350 | -
D-Fructose 1-phosphate D-glyceraldehyde-3-phosphate-lyase | D-fructose-1-phosphate ⇌ D-Glyceraldehyde + Glycerone-phosphate | cytosol | 4.1.2.13 | gvg:HMPREF0421_20056 | -
D-Mannose 6-phosphate 1,6-phosphomutase | D-Mannose1-phosphate ⇌ D-mannose-6-phosphate | cytosol | 5.4.2.8 | actz:CWT12_07370 | -
Mannose-1-Phosphate Guanylyltransferase | GTP + D-Mannose1-phosphate → GDP-mannose + PPi | cytosol | 2.7.7.13 | ful:C4N20_04100 | -

Genes: gvh:HMPREF9231_0350, gvg:HMPREF0421_20056, actz:CWT12_07370, ful:C4N20_04100

Subsystem: Fructose and mannose metabolism